guanosine nucleotides degradation I in an organism or community that the file does not name
Subsystem of output_orthofinder_from_IAI1 (PaulineGHG/aucomana), a genome-scale metabolic model of an organism or community that the file does not name. It holds 3 reactions and 4 genes.

reaction | equation | compartment | EC | gene rule | PMID
RXN-7609: bifunctional UDP-sugar hydrolase and 5'-nucleotidase | GMP + H2O → guanosine + phosphate | cytosol | - | SF0425 | -
RXN0-363: ribonucleoside hydrolase 3 | xanthosine + H2O → D-ribofuranose + xanthine | cytosol | - | SF0027 | -
RXN0-901: xanthine dehydrogenase | xanthine + H2O + NAD+ ⇌ urate + NADH + H+ | cytosol | - | (SF2868) or (SF2869) | -

Genes: SF0425, SF0027, SF2868, SF2869